AGORA2 Escherichia coli p0305293 7: Transport, periplasmatic (part 3 of 6)
Organism: Escherichia coli p0305293 7
1133 reactions.

reaction | equation | compartment | EC | gene rule | PMID
crotonobetaine diffusion extracellular to periplasm | crotonobetaine [extracellular space] ⇌ crotonobetaine [periplasm] | several | - | - | -
Crotonobetaine transport, periplasmatic | crotonobetaine [cytosol] → crotonobetaine [periplasm] | several | - | - | -
Cu2+ diffusion extracellular to periplasm | Cu2+ [extracellular space] ⇌ Cu2+ [periplasm] | several | - | - | -
Copper transport via ABC system, periplasmatic | ATP [cytosol] + Cu2+ [periplasm] + H2O [cytosol] → ADP [cytosol] + Cu2+ [cytosol] + H+ [cytosol] + phosphate [cytosol] | several | - | - | -
Copper export via ATPase, periplasmatic | ATP [cytosol] + Cu2+ [cytosol] + H2O [cytosol] → ADP [cytosol] + Cu2+ [periplasm] + H+ [cytosol] + phosphate [cytosol] | several | - | - | -
cerivastatin-M1-glucuronide diffusion extracellular to periplasm | cerivastatin-M1-glucuronide [extracellular space] ⇌ cerivastatin-M1-glucuronide [periplasm] | several | - | - | -
Glucuronate transport in via proton symport cerivastatin-M1-glucuronide, periplasmatic | cerivastatin-M1-glucuronide [periplasm] + H+ [periplasm] → cerivastatin-M1-glucuronide [cytosol] + H+ [cytosol] | several | - | - | -
cerivastatin-M23-glucuronide diffusion extracellular to periplasm | cerivastatin-M23-glucuronide [extracellular space] ⇌ cerivastatin-M23-glucuronide [periplasm] | several | - | - | -
Glucuronate transport in via proton symport cerivastatin-M23-glucuronide, periplasmatic | cerivastatin-M23-glucuronide [periplasm] + H+ [periplasm] → cerivastatin-M23-glucuronide [cytosol] + H+ [cytosol] | several | - | - | -
Cyanate diffusion extracellular to periplasm | Cyanate [extracellular space] ⇌ Cyanate [periplasm] | several | - | - | -
Cyanate transport via proton symport, periplasmatic | Cyanate [periplasm] + H+ [periplasm] → Cyanate [cytosol] + H+ [cytosol] | several | - | - | -
Cytidine diffusion extracellular to periplasm | Cytidine [extracellular space] ⇌ Cytidine [periplasm] | several | - | - | -
cytidine transport in via proton symport, periplasmatic | Cytidine [periplasm] + H+ [periplasm] → Cytidine [cytosol] + H+ [cytosol] | several | - | - | -
Cytidine Transport in via Sodium Symport, periplasmatic | Cytidine [periplasm] + Sodium [periplasm] → Cytidine [cytosol] + Sodium [cytosol] | several | - | - | -
Clonazepam diffusion extracellular to periplasm | Clonazepam [extracellular space] ⇌ Clonazepam [periplasm] | several | - | - | -
Deaminated Amiodarone Glucuronide (M14) diffusion extracellular to periplasm | Deaminated Amiodarone Glucuronide (M14) [extracellular space] ⇌ Deaminated Amiodarone Glucuronide (M14) [periplasm] | several | - | - | -
Glucuronate transport in via proton symport Deaminated Amiodarone Glucuronide (M14), periplasmatic | Deaminated Amiodarone Glucuronide (M14) [periplasm] + H+ [periplasm] → Deaminated Amiodarone Glucuronide (M14) [cytosol] + H+ [cytosol] | several | - | - | -
beta-glucuronidase reaction product export Deaminated Amiodarone (M5), periplasmatic | Deaminated Amiodarone (M5) [cytosol] → Deaminated Amiodarone (M5) [periplasm] | several | - | - | -
Deaminated Amiodarone (M5) diffusion extracellular to periplasm | Deaminated Amiodarone (M5) [extracellular space] ⇌ Deaminated Amiodarone (M5) [periplasm] | several | - | - | -
2-deoxyadenosine diffusion extracellular to periplasm | 2-deoxyadenosine [extracellular space] ⇌ 2-deoxyadenosine [periplasm] | several | - | - | -
deoxyadenosine transport in via proton symport reversible, periplasmatic | 2-deoxyadenosine [periplasm] + H+ [periplasm] ⇌ 2-deoxyadenosine [cytosol] + H+ [cytosol] | several | - | - | -
Diclofenac Acyl Glucuronide diffusion extracellular to periplasm | Diclofenac Acyl Glucuronide [extracellular space] ⇌ Diclofenac Acyl Glucuronide [periplasm] | several | - | - | -
Glucuronate transport in via proton symport Diclofenac Acyl Glucuronide, periplasmatic | Diclofenac Acyl Glucuronide [periplasm] + H+ [periplasm] → Diclofenac Acyl Glucuronide [cytosol] + H+ [cytosol] | several | - | - | -
beta-glucuronidase reaction product export Diclofenac, periplasmatic | Diclofenac [cytosol] → Diclofenac [periplasm] | several | - | - | -
Diclofenac diffusion extracellular to periplasm | Diclofenac [extracellular space] ⇌ Diclofenac [periplasm] | several | - | - | -
Deoxycytidine diffusion extracellular to periplasm | Deoxycytidine [extracellular space] ⇌ Deoxycytidine [periplasm] | several | - | - | -
deoxycytidine transport in via proton symport reversible, periplasmatic | Deoxycytidine [periplasm] + H+ [periplasm] ⇌ Deoxycytidine [cytosol] + H+ [cytosol] | several | - | - | -
Di-N-Desethylamiodarone Glucuronide Conjugate (DDEA_Glc)  diffusion extracellular to periplasm | Di-N-Desethylamiodarone Glucuronide Conjugate (DDEA_Glc) [extracellular space] ⇌ Di-N-Desethylamiodarone Glucuronide Conjugate (DDEA_Glc) [periplasm] | several | - | - | -
Glucuronate transport in via proton symport Di-N-Desethylamiodarone Glucuronide Conjugate (DDEA_Glc), periplasmatic | Di-N-Desethylamiodarone Glucuronide Conjugate (DDEA_Glc) [periplasm] + H+ [periplasm] → Di-N-Desethylamiodarone Glucuronide Conjugate (DDEA_Glc) [cytosol] + H+ [cytosol] | several | - | - | -
beta-glucuronidase reaction product export Di-N-Desethylamiodarone (DDEA), periplasmatic | Di-N-Desethylamiodarone (DDEA) [cytosol] → Di-N-Desethylamiodarone (DDEA) [periplasm] | several | - | - | -
Di-N-Desethylamiodarone (DDEA)  diffusion extracellular to periplasm | Di-N-Desethylamiodarone (DDEA) [extracellular space] ⇌ Di-N-Desethylamiodarone (DDEA) [periplasm] | several | - | - | -
Desmethylastemozole Glucuronide diffusion extracellular to periplasm | Desmethylastemozole Glucuronide [extracellular space] ⇌ Desmethylastemozole Glucuronide [periplasm] | several | - | - | -
Glucuronate transport in via proton symport Desmethylastemozole Glucuronide, periplasmatic | Desmethylastemozole Glucuronide [periplasm] + H+ [periplasm] → Desmethylastemozole Glucuronide [cytosol] + H+ [cytosol] | several | - | - | -
beta-glucuronidase reaction product export Desmethylastemizole, periplasmatic | Desmethylastemizole [cytosol] → Desmethylastemizole [periplasm] | several | - | - | -
Desmethylastemizole diffusion extracellular to periplasm | Desmethylastemizole [extracellular space] ⇌ Desmethylastemizole [periplasm] | several | - | - | -
Gemcitabine diffusion extracellular to periplasm | Gemcitabine [extracellular space] ⇌ Gemcitabine [periplasm] | several | - | - | -
Cytidine Deaminase (Gemcitabine), periplasmatic | Gemcitabine + H2O + H+ → 2,2-Difluorodeoxyuridine + Ammonium | periplasm | - | - | -
2,2-Difluorodeoxyuridine diffusion extracellular to periplasm | 2,2-Difluorodeoxyuridine [extracellular space] ⇌ 2,2-Difluorodeoxyuridine [periplasm] | several | - | - | -
Deoxyguanosine diffusion extracellular to periplasm | Deoxyguanosine [extracellular space] ⇌ Deoxyguanosine [periplasm] | several | - | - | -
deoxyguanosine transport in via proton symport, periplasmatic | Deoxyguanosine [periplasm] + H+ [periplasm] → Deoxyguanosine [cytosol] + H+ [cytosol] | several | - | - | -
5,6-Dihydro-5-fluorouracil diffusion extracellular to periplasm | 5,6-Dihydro-5-fluorouracil [extracellular space] ⇌ 5,6-Dihydro-5-fluorouracil [periplasm] | several | - | - | -
5,6-Dihydro 5-Fluoro Uracil Transport via Faciliated Diffusion, periplasmatic | 5,6-Dihydro-5-fluorouracil [periplasm] ⇌ 5,6-Dihydro-5-fluorouracil [cytosol] | several | - | - | -
2,3-dihydroxicinnamic acid diffusion extracellular to periplasm | 2,3-dihydroxicinnamic acid [extracellular space] ⇌ 2,3-dihydroxicinnamic acid [periplasm] | several | - | - | -
2,3-dihydroxicinnamic acid transport in via proton symport reversible, periplasmatic | 2,3-dihydroxicinnamic acid [periplasm] + H+ [periplasm] ⇌ 2,3-dihydroxicinnamic acid [cytosol] + H+ [cytosol] | several | - | - | -
3-(2,3-Dihydroxyphenyl)propanoate diffusion extracellular to periplasm | 3-(2,3-Dihydroxyphenyl)propanoate [extracellular space] ⇌ 3-(2,3-Dihydroxyphenyl)propanoate [periplasm] | several | - | - | -
3-(2,3-Dihydroxyphenyl)propanoate transport in via proton symport reversible, periplasmatic | 3-(2,3-Dihydroxyphenyl)propanoate [periplasm] + H+ [periplasm] ⇌ 3-(2,3-Dihydroxyphenyl)propanoate [cytosol] + H+ [cytosol] | several | - | - | -
Digoxin 16-Glucuronide diffusion extracellular to periplasm | Digoxin 16-Glucuronide [extracellular space] ⇌ Digoxin 16-Glucuronide [periplasm] | several | - | - | -
Glucuronate transport in via proton symport Digoxin 16-Glucuronide, periplasmatic | Digoxin 16-Glucuronide [periplasm] + H+ [periplasm] → Digoxin 16-Glucuronide [cytosol] + H+ [cytosol] | several | - | - | -
beta-glucuronidase reaction product export Digoxin, periplasmatic | Digoxin [cytosol] → Digoxin [periplasm] | several | - | - | -
Digoxin diffusion extracellular to periplasm | Digoxin [extracellular space] ⇌ Digoxin [periplasm] | several | - | - | -
Deoxyinosine diffusion extracellular to periplasm | Deoxyinosine [extracellular space] ⇌ Deoxyinosine [periplasm] | several | - | - | -
deoxyinosine transport in via proton symport, periplasmatic | Deoxyinosine [periplasm] + H+ [periplasm] → Deoxyinosine [cytosol] + H+ [cytosol] | several | - | - | -
Deleobuvir Glucuronide diffusion extracellular to periplasm | Deleobuvir Glucuronide [extracellular space] ⇌ Deleobuvir Glucuronide [periplasm] | several | - | - | -
Glucuronate transport in via proton symport Deleobuvir Glucuronide, periplasmatic | Deleobuvir Glucuronide [periplasm] + H+ [periplasm] → Deleobuvir Glucuronide [cytosol] + H+ [cytosol] | several | - | - | -
beta-glucuronidase reaction product export Deleobuvir, periplasmatic | Deleobuvir [cytosol] → Deleobuvir [periplasm] | several | - | - | -
Deleobuvir diffusion extracellular to periplasm | Deleobuvir [extracellular space] ⇌ Deleobuvir [periplasm] | several | - | - | -
Dimethylamine diffusion extracellular to periplasm | Dimethylamine [extracellular space] ⇌ Dimethylamine [periplasm] | several | - | - | -
Dimethylamine transport via proton symport, reversible, periplasmatic | Dimethylamine [periplasm] + H+ [periplasm] ⇌ Dimethylamine [cytosol] + H+ [cytosol] | several | - | - | -
Dimethyl sulfoxide diffusion extracellular to periplasm | Dimethyl sulfoxide [extracellular space] ⇌ Dimethyl sulfoxide [periplasm] | several | - | - | -
Dimethyl sulfide diffusion extracellular to periplasm | Dimethyl sulfide [extracellular space] ⇌ Dimethyl sulfide [periplasm] | several | - | - | -
beta-glucuronidase reaction product export 5-O-Desmethyl Donepezil, periplasmatic | 5-O-Desmethyl Donepezil [cytosol] → 5-O-Desmethyl Donepezil [periplasm] | several | - | - | -
5-O-Desmethyl Donepezil diffusion extracellular to periplasm | 5-O-Desmethyl Donepezil [extracellular space] ⇌ 5-O-Desmethyl Donepezil [periplasm] | several | - | - | -
beta-glucuronidase reaction product export 6-O-Desmethyldonepezil, periplasmatic | 6-O-Desmethyldonepezil [cytosol] → 6-O-Desmethyldonepezil [periplasm] | several | - | - | -
6-O-Desmethyldonepezil diffusion extracellular to periplasm | 6-O-Desmethyldonepezil [extracellular space] ⇌ 6-O-Desmethyldonepezil [periplasm] | several | - | - | -
Donepezil Metabolite M11 diffusion extracellular to periplasm | Donepezil Metabolite M11 [extracellular space] ⇌ Donepezil Metabolite M11 [periplasm] | several | - | - | -
Glucuronate transport in via proton symport Donepezil Metabolite M11, periplasmatic | Donepezil Metabolite M11 [periplasm] + H+ [periplasm] → Donepezil Metabolite M11 [cytosol] + H+ [cytosol] | several | - | - | -
Donepezil Metabolite M12 diffusion extracellular to periplasm | Donepezil Metabolite M12 [extracellular space] ⇌ Donepezil Metabolite M12 [periplasm] | several | - | - | -
Glucuronate transport in via proton symport Donepezil Metabolite M12, periplasmatic | Donepezil Metabolite M12 [periplasm] + H+ [periplasm] → Donepezil Metabolite M12 [cytosol] + H+ [cytosol] | several | - | - | -
Donepezil Metabolite M13 diffusion extracellular to periplasm | Donepezil Metabolite M13 [extracellular space] ⇌ Donepezil Metabolite M13 [periplasm] | several | - | - | -
Glucuronate transport in via proton symport Donepezil Metabolite M13, periplasmatic | Donepezil Metabolite M13 [periplasm] + H+ [periplasm] → Donepezil Metabolite M13 [cytosol] + H+ [cytosol] | several | - | - | -
Donepezil Metabolite M14 diffusion extracellular to periplasm | Donepezil Metabolite M14 [extracellular space] ⇌ Donepezil Metabolite M14 [periplasm] | several | - | - | -
Glucuronate transport in via proton symport Donepezil Metabolite M14, periplasmatic | Donepezil Metabolite M14 [periplasm] + H+ [periplasm] → Donepezil Metabolite M14 [cytosol] + H+ [cytosol] | several | - | - | -
beta-glucuronidase reaction product export Donepezil Metabolite M9, periplasmatic | Donepezil Metabolite M9 [cytosol] → Donepezil Metabolite M9 [periplasm] | several | - | - | -
Donepezil Metabolite M9 diffusion extracellular to periplasm | Donepezil Metabolite M9 [extracellular space] ⇌ Donepezil Metabolite M9 [periplasm] | several | - | - | -
Etravarine Dihydroxylated Glucuronide diffusion extracellular to periplasm | Etravarine Dihydroxylated Glucuronide [extracellular space] ⇌ Etravarine Dihydroxylated Glucuronide [periplasm] | several | - | - | -
Glucuronate transport in via proton symport Etravarine Dihydroxylated Glucuronide, periplasmatic | Etravarine Dihydroxylated Glucuronide [periplasm] + H+ [periplasm] → Etravarine Dihydroxylated Glucuronide [cytosol] + H+ [cytosol] | several | - | - | -
beta-glucuronidase reaction product export Etravarine Dihydroxylated (M4  M5  M6), periplasmatic | Etravarine Dihydroxylated (M4, M5, M6) [cytosol] → Etravarine Dihydroxylated (M4, M5, M6) [periplasm] | several | - | - | -
Etravarine Dihydroxylated (M4, M5, M6) diffusion extracellular to periplasm | Etravarine Dihydroxylated (M4, M5, M6) [extracellular space] ⇌ Etravarine Dihydroxylated (M4, M5, M6) [periplasm] | several | - | - | -
Dihydroxyvoriconazole Glucuronide diffusion extracellular to periplasm | Dihydroxyvoriconazole Glucuronide [extracellular space] ⇌ Dihydroxyvoriconazole Glucuronide [periplasm] | several | - | - | -
Glucuronate transport in via proton symport Dihydroxyvoriconazole Glucuronide, periplasmatic | Dihydroxyvoriconazole Glucuronide [periplasm] + H+ [periplasm] → Dihydroxyvoriconazole Glucuronide [cytosol] + H+ [cytosol] | several | - | - | -
beta-glucuronidase reaction product export Dihydroxyvoriconazole, periplasmatic | Dihydroxyvoriconazole [cytosol] → Dihydroxyvoriconazole [periplasm] | several | - | - | -
Dihydroxyvoriconazole diffusion extracellular to periplasm | Dihydroxyvoriconazole [extracellular space] ⇌ Dihydroxyvoriconazole [periplasm] | several | - | - | -
2-deoxy-D-ribose diffusion extracellular to periplasm | 2-deoxy-D-ribose [extracellular space] ⇌ 2-deoxy-D-ribose [periplasm] | several | - | - | -
Deoxyribose transport via ABC system, periplasmatic | ATP [cytosol] + 2-deoxy-D-ribose [periplasm] + H2O [cytosol] → ADP [cytosol] + 2-deoxy-D-ribose [cytosol] + H+ [cytosol] + phosphate [cytosol] | several | - | - | -
Deoxyuridine diffusion extracellular to periplasm | Deoxyuridine [extracellular space] ⇌ Deoxyuridine [periplasm] | several | - | - | -
deoxyuridine transport in via proton symport, periplasmatic | Deoxyuridine [periplasm] + H+ [periplasm] → Deoxyuridine [cytosol] + H+ [cytosol] | several | - | - | -
Dextrorphan O-Glucuronide diffusion extracellular to periplasm | Dextrorphan O-Glucuronide [extracellular space] ⇌ Dextrorphan O-Glucuronide [periplasm] | several | - | - | -
Glucuronate transport in via proton symport Dextrorphan O-Glucuronide, periplasmatic | Dextrorphan O-Glucuronide [periplasm] + H+ [periplasm] → Dextrorphan O-Glucuronide [cytosol] + H+ [cytosol] | several | - | - | -
beta-glucuronidase reaction product export Dextrorphan, periplasmatic | Dextrorphan [cytosol] → Dextrorphan [periplasm] | several | - | - | -
Dextrorphan diffusion extracellular to periplasm | Dextrorphan [extracellular space] ⇌ Dextrorphan [periplasm] | several | - | - | -
Efavirenz Glucuronide diffusion extracellular to periplasm | Efavirenz Glucuronide [extracellular space] ⇌ Efavirenz Glucuronide [periplasm] | several | - | - | -
Glucuronate transport in via proton symport Efavirenz Glucuronide, periplasmatic | Efavirenz Glucuronide [periplasm] + H+ [periplasm] → Efavirenz Glucuronide [cytosol] + H+ [cytosol] | several | - | - | -
beta-glucuronidase reaction product export Efavirenz, periplasmatic | Efavirenz [cytosol] → Efavirenz [periplasm] | several | - | - | -
Efavirenz diffusion extracellular to periplasm | Efavirenz [extracellular space] ⇌ Efavirenz [periplasm] | several | - | - | -
Eltrombopag Glucuronide (M2) diffusion extracellular to periplasm | Eltrombopag Glucuronide (M2) [extracellular space] ⇌ Eltrombopag Glucuronide (M2) [periplasm] | several | - | - | -
Glucuronate transport in via proton symport Eltrombopag Glucuronide (M2), periplasmatic | Eltrombopag Glucuronide (M2) [periplasm] + H+ [periplasm] → Eltrombopag Glucuronide (M2) [cytosol] + H+ [cytosol] | several | - | - | -
Eltrombopag M3 (Glucuronide Conjugate) diffusion extracellular to periplasm | Eltrombopag M3 (Glucuronide Conjugate) [extracellular space] ⇌ Eltrombopag M3 (Glucuronide Conjugate) [periplasm] | several | - | - | -
Glucuronate transport in via proton symport Eltrombopag M3 (Glucuronide Conjugate), periplasmatic | Eltrombopag M3 (Glucuronide Conjugate) [periplasm] + H+ [periplasm] → Eltrombopag M3 (Glucuronide Conjugate) [cytosol] + H+ [cytosol] | several | - | - | -
Eltrombopag M4 (Glucuronide Conjugate) diffusion extracellular to periplasm | Eltrombopag M4 (Glucuronide Conjugate) [extracellular space] ⇌ Eltrombopag M4 (Glucuronide Conjugate) [periplasm] | several | - | - | -
Glucuronate transport in via proton symport Eltrombopag M4 (Glucuronide Conjugate), periplasmatic | Eltrombopag M4 (Glucuronide Conjugate) [periplasm] + H+ [periplasm] → Eltrombopag M4 (Glucuronide Conjugate) [cytosol] + H+ [cytosol] | several | - | - | -
beta-glucuronidase reaction product export Eltrombopag, periplasmatic | Eltrombopag [cytosol] → Eltrombopag [periplasm] | several | - | - | -
Eltrombopag diffusion extracellular to periplasm | Eltrombopag [extracellular space] ⇌ Eltrombopag [periplasm] | several | - | - | -
17beta-estradiol 3-glucosiduronic acid diffusion extracellular to periplasm | 17beta-estradiol 3-glucosiduronic acid [extracellular space] ⇌ 17beta-estradiol 3-glucosiduronic acid [periplasm] | several | - | - | -
Glucuronate transport in via proton symport estradiol-17-glucuronide, periplasmatic | 17beta-estradiol 3-glucosiduronic acid [periplasm] + H+ [periplasm] → 17beta-estradiol 3-glucosiduronic acid [cytosol] + H+ [cytosol] | several | - | - | -
beta-glucuronidase reaction product export estradiol, periplasmatic | Estradiol c [cytosol] → Estradiol c [periplasm] | several | - | - | -
estradiol diffusion extracellular to periplasm | Estradiol c [extracellular space] ⇌ Estradiol c [periplasm] | several | - | - | -
16-Glucuronide-estriol diffusion extracellular to periplasm | 16-Glucuronide-estriol [extracellular space] ⇌ 16-Glucuronide-estriol [periplasm] | several | - | - | -
Glucuronate transport in via proton symport estriol-16-glucuronide, periplasmatic | 16-Glucuronide-estriol [periplasm] + H+ [periplasm] → 16-Glucuronide-estriol [cytosol] + H+ [cytosol] | several | - | - | -
beta-glucuronidase reaction product export estriol, periplasmatic | Estriol c [cytosol] → Estriol c [periplasm] | several | - | - | -
estriol diffusion extracellular to periplasm | Estriol c [extracellular space] ⇌ Estriol c [periplasm] | several | - | - | -
estrone 3-glucosiduronic acid diffusion extracellular to periplasm | estrone 3-glucosiduronic acid [extracellular space] ⇌ estrone 3-glucosiduronic acid [periplasm] | several | - | - | -
Glucuronate transport in via proton symport Estrone-3-glucuronide, periplasmatic | estrone 3-glucosiduronic acid [periplasm] + H+ [periplasm] → estrone 3-glucosiduronic acid [cytosol] + H+ [cytosol] | several | - | - | -
estrone diffusion extracellular to periplasm | Estrone cytosol [extracellular space] ⇌ Estrone cytosol [periplasm] | several | - | - | -
beta-glucuronidase reaction product export estrone, periplasmatic | Estrone cytosol [cytosol] → Estrone cytosol [periplasm] | several | - | - | -
etha[c] diffusion extracellular to periplasm | Ethanolamine [extracellular space] ⇌ Ethanolamine [periplasm] | several | - | - | -
Ethanolamine transport in via proton symport, periplasmatic | Ethanolamine [periplasm] + H+ [periplasm] → Ethanolamine [cytosol] + H+ [cytosol] | several | - | - | -
ethanesulfonate diffusion extracellular to periplasm | ethanesulfonate [extracellular space] ⇌ ethanesulfonate [periplasm] | several | - | - | -
ethanesulfonate transport via ABC system, periplasmatic | ATP [cytosol] + ethanesulfonate [periplasm] + H2O [cytosol] → ADP [cytosol] + ethanesulfonate [cytosol] + H+ [cytosol] + phosphate [cytosol] | several | - | - | -
ethanol diffusion extracellular to periplasm | Ethanol [extracellular space] ⇌ Ethanol [periplasm] | several | - | - | -
ethanol reversible transport via proton symport, periplasmatic | Ethanol [periplasm] + H+ [periplasm] ⇌ Ethanol [cytosol] + H+ [cytosol] | several | - | - | -
Ezetimibe Glucuronide diffusion extracellular to periplasm | Ezetimibe Glucuronide [extracellular space] ⇌ Ezetimibe Glucuronide [periplasm] | several | - | - | -
Glucuronate transport in via proton symport Ezetimibe Glucuronide, periplasmatic | Ezetimibe Glucuronide [periplasm] + H+ [periplasm] → Ezetimibe Glucuronide [cytosol] + H+ [cytosol] | several | - | - | -
beta-glucuronidase reaction product export Ezetimibe, periplasmatic | Ezetimibe [cytosol] → Ezetimibe [periplasm] | several | - | - | -
Ezetimibe diffusion extracellular to periplasm | Ezetimibe [extracellular space] ⇌ Ezetimibe [periplasm] | several | - | - | -
formaldehyde diffusion extracellular to periplasm | formaldehyde [extracellular space] ⇌ formaldehyde [periplasm] | several | - | - | -
Free Diffusion, periplasmatic | formaldehyde [periplasm] ⇌ formaldehyde [cytosol] | several | - | - | -
5-Fluorocytosine diffusion extracellular to periplasm | 5-Fluorocytosine [extracellular space] ⇌ 5-Fluorocytosine [periplasm] | several | - | - | -
5-fluorocytosine transport via Faciliated Diffusion, periplasmatic | 5-Fluorocytosine [periplasm] ⇌ 5-Fluorocytosine [cytosol] | several | - | - | -
Fe2+ diffusion extracellular to periplasm | Fe2+ [extracellular space] ⇌ Fe2+ [periplasm] | several | - | - | -
iron (II) transport via ABC system, periplasmatic | ATP [cytosol] + Fe2+ [periplasm] + H2O [cytosol] → ADP [cytosol] + Fe2+ [cytosol] + H+ [cytosol] + phosphate [cytosol] | several | - | - | -
Fe3+ diffusion extracellular to periplasm | Fe3+ [extracellular space] ⇌ Fe3+ [periplasm] | several | - | - | -
iron (III) transport via ABC system, periplasmatic | ATP [cytosol] + Fe3+ [periplasm] + H2O [cytosol] → ADP [cytosol] + Fe3+ [cytosol] + H+ [cytosol] + phosphate [cytosol] | several | 3.6.3.30 | - | -
iron III transport, periplasmatic | Fe3+ [periplasm] → Fe3+ [cytosol] | several | - | - | -
Ferrichrome diffusion extracellular to periplasm | Ferrichrome [extracellular space] ⇌ Ferrichrome [periplasm] | several | - | - | -
Ferrichrome transport via ABC module, periplasmatic | ATP [cytosol] + Ferrichrome [periplasm] + H2O [cytosol] → ADP [cytosol] + Ferrichrome [cytosol] + H+ [cytosol] + phosphate [cytosol] | several | 3.6.3.34 | - | -
Folate secretion, periplasmatic | Folate [cytosol] → Folate [periplasm] | several | - | - | -
Folate diffusion extracellular to periplasm | Folate [extracellular space] ⇌ Folate [periplasm] | several | - | - | -
Formate diffusion extracellular to periplasm | Formate [extracellular space] ⇌ Formate [periplasm] | several | - | - | -
formate transport via diffusion, periplasmatic | Formate [periplasm] ⇌ Formate [cytosol] | several | - | - | -
D-Fructuronate diffusion extracellular to periplasm | D-Fructuronate [extracellular space] ⇌ D-Fructuronate [periplasm] | several | - | - | -
D-fructuronate transport via proton symport, reversible, periplasmatic | D-Fructuronate [periplasm] + H+ [periplasm] ⇌ D-Fructuronate [cytosol] + H+ [cytosol] | several | - | - | -
D-Fructose diffusion extracellular to periplasm | D-Fructose [extracellular space] ⇌ D-Fructose [periplasm] | several | - | - | -
D-fructose transport via PEP:Pyr PTS, periplasmatic | D-Fructose [periplasm] + Phosphoenolpyruvate [cytosol] → D-Fructose 1-phosphate [cytosol] + Pyruvate [cytosol] | several | - | - | -
L-Fucose 1-phosphate diffusion extracellular to periplasm | L-Fucose 1-phosphate [extracellular space] ⇌ L-Fucose 1-phosphate [periplasm] | several | - | - | -
Fucose 1-phosphate transport via phosphate antiport, periplasmatic | L-Fucose 1-phosphate [periplasm] + 2 phosphate [cytosol] ⇌ L-Fucose 1-phosphate [cytosol] + 2 phosphate [periplasm] | several | - | - | -
Fumarate diffusion extracellular to periplasm | Fumarate [extracellular space] ⇌ Fumarate [periplasm] | several | - | - | -
Fumarate transport via proton symport (2 H), periplasmatic | Fumarate [periplasm] + 2 H+ [periplasm] → Fumarate [cytosol] + 2 H+ [cytosol] | several | - | - | -
Fumarate transport via diffusion, periplasmatic | Fumarate [cytosol] ⇌ Fumarate [periplasm] | several | - | - | -
fumarate irreversible transport via symport, periplasmatic | Fumarate [periplasm] + H+ [periplasm] → Fumarate [cytosol] + H+ [cytosol] | several | - | - | -
fluvstatin-glucuronide diffusion extracellular to periplasm | fluvstatin-glucuronide [extracellular space] ⇌ fluvstatin-glucuronide [periplasm] | several | - | - | -
Glucuronate transport in via proton symport fluvstatin-glucuronide, periplasmatic | fluvstatin-glucuronide [periplasm] + H+ [periplasm] → fluvstatin-glucuronide [cytosol] + H+ [cytosol] | several | - | - | -
des-isopropyl-dihydro-fluvastatin-tetranor-glucuronide diffusion extracellular to periplasm | des-isopropyl-dihydro-fluvastatin-tetranor-glucuronide [extracellular space] ⇌ des-isopropyl-dihydro-fluvastatin-tetranor-glucuronide [periplasm] | several | - | - | -
Glucuronate transport in via proton symport des-isopropyl-dihydro-fluvastatin-tetranor-glucuronide, periplasmatic | des-isopropyl-dihydro-fluvastatin-tetranor-glucuronide [periplasm] + H+ [periplasm] → des-isopropyl-dihydro-fluvastatin-tetranor-glucuronide [cytosol] + H+ [cytosol] | several | - | - | -
beta-glucuronidase reaction product export des-isopropyl-dihydro-fluvastatin-tetranor, periplasmatic | des-isopropyl-dihydro-fluvastatin-tetranor [cytosol] → des-isopropyl-dihydro-fluvastatin-tetranor [periplasm] | several | - | - | -
des-isopropyl-dihydro-fluvastatin-tetranor diffusion extracellular to periplasm | des-isopropyl-dihydro-fluvastatin-tetranor [extracellular space] ⇌ des-isopropyl-dihydro-fluvastatin-tetranor [periplasm] | several | - | - | -
beta-glucuronidase reaction product export fluvastatin, periplasmatic | fluvastatin [cytosol] → fluvastatin [periplasm] | several | - | - | -
fluvastatin diffusion extracellular to periplasm | fluvastatin [extracellular space] ⇌ fluvastatin [periplasm] | several | - | - | -
D-Glucose 6-phosphate diffusion extracellular to periplasm | D-Glucose 6-phosphate [extracellular space] ⇌ D-Glucose 6-phosphate [periplasm] | several | - | - | -
Glucose-6-phosphate transport via phosphate antiport, periplasmatic | D-Glucose 6-phosphate [periplasm] + 2 phosphate [cytosol] → D-Glucose 6-phosphate [cytosol] + 2 phosphate [periplasm] | several | - | - | -
D-Galactonate diffusion extracellular to periplasm | D-Galactonate [extracellular space] ⇌ D-Galactonate [periplasm] | several | - | - | -
D-galactonate transport via proton symport, reversible, periplasmatic | D-Galactonate [periplasm] + H+ [periplasm] ⇌ D-Galactonate [cytosol] + H+ [cytosol] | several | - | - | -
D-Galactarate diffusion extracellular to periplasm | D-Galactarate [extracellular space] ⇌ D-Galactarate [periplasm] | several | - | - | -
galactarate transport in via proton symport, periplasmatic | D-Galactarate [periplasm] + H+ [periplasm] ⇌ D-Galactarate [cytosol] + H+ [cytosol] | several | - | - | -
galactitol diffusion extracellular to periplasm | galactitol [extracellular space] ⇌ galactitol [periplasm] | several | - | - | -
Galactitol transport via PEP:Pyr PTS, periplasmatic | galactitol [periplasm] + Phosphoenolpyruvate [cytosol] → Galactitol 1-phosphate [cytosol] + Pyruvate [cytosol] | several | - | - | -
galacturonate transport in via proton symport, periplasmatic | D-Galacturonate [cytosol] + H+ [cytosol] ⇌ D-Galacturonate [periplasm] + H+ [periplasm] | several | - | - | -
D-Galacturonate diffusion extracellular to periplasm | D-Galacturonate [extracellular space] ⇌ D-Galacturonate [periplasm] | several | - | - | -
D-Galactose diffusion extracellular to periplasm | D-Galactose [extracellular space] ⇌ D-Galactose [periplasm] | several | - | - | -
D-galactose transport via ABC system, periplasmatic | ATP [cytosol] + D-Galactose [periplasm] + H2O [cytosol] → ADP [cytosol] + D-Galactose [cytosol] + H+ [cytosol] + phosphate [cytosol] | several | 3.6.3.17 | - | -
Galactose Transport (Uniport), periplasmatic | D-Galactose [periplasm] ⇌ D-Galactose [cytosol] | several | - | - | -
D-Galactose Transport via Proton Symport, periplasmatic | D-Galactose [periplasm] + 2 H+ [periplasm] → D-Galactose [cytosol] + 2 H+ [cytosol] | several | - | - | -
D-Glucosamine diffusion extracellular to periplasm | D-Glucosamine [extracellular space] ⇌ D-Glucosamine [periplasm] | several | - | - | -
D-glucosamine transport via PEP:Pyr PTS, periplasmatic | D-Glucosamine [periplasm] + Phosphoenolpyruvate [cytosol] → D-Glucosamine 6-phosphate [cytosol] + Pyruvate [cytosol] | several | - | - | -
gamma-butyrobetaine transport, periplasmatic | gamma-butyrobetaine [cytosol] → gamma-butyrobetaine [periplasm] | several | - | - | -
glucuronide-conjugate of 3-methoxy-acetaminophen diffusion extracellular to periplasm | glucuronide-conjugate of 3-methoxy-acetaminophen [extracellular space] ⇌ glucuronide-conjugate of 3-methoxy-acetaminophen [periplasm] | several | - | - | -
Glucuronate transport in via proton symport glucuronide-conjugate of 3-methoxy-acetaminophen, periplasmatic | glucuronide-conjugate of 3-methoxy-acetaminophen [periplasm] + H+ [periplasm] → glucuronide-conjugate of 3-methoxy-acetaminophen [cytosol] + H+ [cytosol] | several | - | - | -
D-gluconate diffusion extracellular to periplasm | D-gluconate [extracellular space] ⇌ D-gluconate [periplasm] | several | - | - | -
D-gluconate transport via proton symport, reversible, periplasmatic | D-gluconate [periplasm] + H+ [periplasm] ⇌ D-gluconate [cytosol] + H+ [cytosol] | several | - | - | -
D-glucarate(2-) diffusion extracellular to periplasm | D-glucarate(2-) [extracellular space] ⇌ D-glucarate(2-) [periplasm] | several | - | - | -
glucarate transport in via proton symport, periplasmatic | D-glucarate(2-) [periplasm] + H+ [periplasm] ⇌ D-glucarate(2-) [cytosol] + H+ [cytosol] | several | - | - | -
D-glucuronate diffusion extracellular to periplasm | D-glucuronate [extracellular space] ⇌ D-glucuronate [periplasm] | several | - | - | -
glucuronate transport in via proton symport, periplasmatic | D-glucuronate [periplasm] + H+ [periplasm] ⇌ D-glucuronate [cytosol] + H+ [cytosol] | several | - | - | -
D-glucose diffusion extracellular to periplasm | D-glucose [extracellular space] ⇌ D-glucose [periplasm] | several | - | - | -
D-glucose transport via ABC system, periplasmatic | ATP [cytosol] + D-glucose [periplasm] + H2O [cytosol] → ADP [cytosol] + D-glucose [cytosol] + H+ [cytosol] + phosphate [cytosol] | several | 3.6.3.17 | - | -
D-glucose transport via PEP:Pyr PTS, periplasmatic | D-glucose [periplasm] + Phosphoenolpyruvate [cytosol] → D-Glucose 6-phosphate [cytosol] + Pyruvate [cytosol] | several | - | - | -
L-glutamine diffusion extracellular to periplasm | L-glutamine [extracellular space] ⇌ L-glutamine [periplasm] | several | - | - | -
L-glutamine transport via ABC system, periplasmatic | ATP [cytosol] + L-glutamine [periplasm] + H2O [cytosol] → ADP [cytosol] + L-glutamine [cytosol] + H+ [cytosol] + phosphate [cytosol] | several | 3.6.3.21 | - | -
L-glutamine reversible transport via proton symport, periplasmatic | L-glutamine [periplasm] + H+ [periplasm] ⇌ L-glutamine [cytosol] + H+ [cytosol] | several | - | - | -
Galantamine Glucuronide diffusion extracellular to periplasm | Galantamine Glucuronide [extracellular space] ⇌ Galantamine Glucuronide [periplasm] | several | - | - | -
Glucuronate transport in via proton symport Galantamine Glucuronide, periplasmatic | Galantamine Glucuronide [periplasm] + H+ [periplasm] → Galantamine Glucuronide [cytosol] + H+ [cytosol] | several | - | - | -
beta-glucuronidase reaction product export Galantamine, periplasmatic | Galantamine [cytosol] → Galantamine [periplasm] | several | - | - | -
Galantamine diffusion extracellular to periplasm | Galantamine [extracellular space] ⇌ Galantamine [periplasm] | several | - | - | -
L-glutamate diffusion extracellular to periplasm | L-glutamate [extracellular space] ⇌ L-glutamate [periplasm] | several | - | - | -
L-glutamate transport via ABC system, periplasmatic | ATP [cytosol] + L-glutamate [periplasm] + H2O [cytosol] → ADP [cytosol] + L-glutamate [cytosol] + H+ [cytosol] + phosphate [cytosol] | several | 3.6.3.21 | - | -
L-glutamate transport in via proton symport, periplasmatic | L-glutamate [periplasm] + H+ [periplasm] → L-glutamate [cytosol] + H+ [cytosol] | several | - | - | -